One subsystem of Path2Models BMID000000140262, a genome-scale metabolic model of Corynebacterium pseudotuberculosis 3/99-5: 11 reactions and 13 genes.
The model assigns no subsystems; reactions are grouped by the KEGG pathway of their KEGG reaction, so a group may be only a fragment of its pathway. Arrows are two-way because the pipeline did not curate directions.

reaction | equation | compartment | EC | gene rule | PMID
6-phospho-D-gluconate:NADP+ 2-oxidoreductase (decarboxylating) | CO(2) + D-ribulose 5-phosphate(2-) + NADPH <-> 6-phosphonatooxy-D-gluconate + NADP(+) | intracellular | 1.1.1.-, 1.1.1.44 | Cp3995_1028 or MetaCyc_GJTM_1060_MONOMER | -
D-glucose-6-phosphate:NADP+ 1-oxidoreductase | H(+) + 6-O-phosphono-D-glucono-1,5-lactone + NADPH <-> NADP(+) + beta-D-glucose 6-phosphate(2-) | intracellular | 1.1.1.49 | Cp3995_1124 or MetaCyc_GJTM_1157_MONOMER | -
Isocitrate:NADP+ oxidoreductase (decarboxylating) | CO(2) + 2-oxoglutarate + NADPH <-> NADP(+) + isocitrate(3-) | intracellular | 1.1.1.42 | Cp3995_0464 | -
glutathione:NADP+ oxidoreductase | H(+) + glutathione disulfide(2-) + NADPH <-> NADP(+) + 2 glutathione | intracellular | 1.6.4.2, 1.8.1.7 | Cp3995_1329 or MetaCyc_GJTM_1367_MONOMER | -
glutathione:hydrogen-peroxide oxidoreductase | hydrogen peroxide + 2 glutathione <-> glutathione disulfide(2-) + 2 H2O | intracellular | 1.11.1.9 | Cp3995_1779 or MetaCyc_GJTM_1835_MONOMER | -
glutathione:lipid-hydroperoxide oxidoreductase | lipid + glutathione disulfide(2-) + 2 H2O <-> alkyl hydroperoxide + 2 glutathione | intracellular | 1.11.1.12 | MetaCyc_GJTM_1835_MONOMER | -
gamma-L-glutamyl-L-cysteine:glycine ligase (ADP-forming) | H(+) + glutathione + ADP + phosphate <-> glycine + ATP + L-gamma-glutamyl-L-cysteinate(1-) | intracellular | 6.3.2.3 | - | -
L-glutamate:L-cysteine gamma-ligase (ADP-forming) | H(+) + L-gamma-glutamyl-L-cysteinate(1-) + ADP + phosphate <-> ATP + L-cysteine zwitterion + L-glutamate | intracellular | 6.3.2.2 | MetaCyc_GJTM_1927_MONOMER | -
L-cysteinylglycine dipeptidase | H2O + L-cysteinylglycine <-> glycine + L-cysteine zwitterion | intracellular | 3.4.11.1, 3.4.11.2, 3.4.11.23, 3.4.13.-, 3.4.13.18, 3.4.13.3 | Cp3995_1650 or Cp3995_1473 | -
R04951 | H2O + R-S-Cysteinylglycine <-> S-alkyl-L-cysteine + glycine | intracellular | 3.4.11.1, 3.4.11.2, 3.4.11.23, 3.4.13.- | Cp3995_1650 or Cp3995_1473 | -
S-adenosylmethioninamine:putrescine 3-aminopropyltransferase | H(+) + spermidine(3+) + 5'-S-methyl-5'-thioadenosine <-> putrescine + S-adenosylmethioninaminium | intracellular | 2.5.1.16 | MetaCyc_GJTM_902_MONOMER | -

Subsystem: Glutathione metabolism